# Microbial metabolism in diverse environments - Aliarcobacter butzleri 7h1h
KEGG pathway abl01120
Organism: Aliarcobacter butzleri 7h1h (Prokaryotes > Bacteria > Campylobacterota > Aliarcobacter)
Derived from the reference map by orthology, which does not show that the pathway is active here.
Class: Pathway map

Pentose phosphate pathway, non-oxidative phase, fructose-6P => ribose-5P (module M00007, complete in this genome)
1) D-Fructose 6-phosphate + D-Glyceraldehyde 3-phosphate <=> D-Erythrose 4-phosphate + D-Xylulose 5-phosphate (R01067, EC 2.2.1.1). Catalysed by transketolase: tkt (A7H1H_0191).
2) D-Erythrose 4-phosphate + D-Fructose 6-phosphate <=> Sedoheptulose 7-phosphate + D-Glyceraldehyde 3-phosphate. Sedoheptulose 7-phosphate + D-Glyceraldehyde 3-phosphate <=> D-Erythrose 4-phosphate + D-Fructose 6-phosphate (R08575, EC 2.2.1.2). Catalysed by transaldolase: tal (A7H1H_0227).
3) Sedoheptulose 7-phosphate + D-Glyceraldehyde 3-phosphate <=> D-Ribose 5-phosphate + D-Xylulose 5-phosphate (R01641, EC 2.2.1.1). Catalysed by transketolase: tkt.
4) D-Xylulose 5-phosphate <=> D-Ribulose 5-phosphate. D-Ribulose 5-phosphate <=> D-Xylulose 5-phosphate (R01529, EC 5.1.3.1). Catalysed by ribulose-phosphate 3-epimerase: rpe (A7H1H_0844).
5) D-Ribulose 5-phosphate <=> D-Ribose 5-phosphate. D-Ribose 5-phosphate <=> D-Ribulose 5-phosphate (R01056, EC 5.3.1.6). Catalysed by ribose 5-phosphate isomerase B: rpiB (A7H1H_0629).

Dissimilatory nitrate reduction, nitrate => ammonia (module M00530, complete in this genome)
1) Nitrate => Nitrite. Nitrite + Acceptor + H2O <=> Nitrate + Reduced acceptor (R00798, EC 1.7.99.-). Catalysed by nitrate reductase (cytochrome): napA (A7H1H_0359); nitrate reductase (cytochrome), electron transfer subunit: napB (A7H1H_0356). Alternatively: 2 Ferrocytochrome + Nitrate <=> 2 Ferricytochrome + Nitrite + H2O (R03071, EC 1.9.6.1). Catalysed by nitrate reductase (cytochrome): napA.
2) Nitrite <=> Ammonia. Ammonia + 2 H2O + 6 Ferricytochrome c <=> Nitrite + 6 Ferrocytochrome c + 6 H+ (R05712, EC 1.7.2.2). Catalysed by nitrite reductase (cytochrome c-552): nrfA (A7H1H_0348); cytochrome c nitrite reductase small subunit: nrfH (A7H1H_0349).

Phosphate acetyltransferase-acetate kinase pathway, acetyl-CoA => acetate (module M00579, complete in this genome)
1) Acetyl-CoA <=> Acetyl phosphate. Acetyl-CoA + Orthophosphate <=> CoA + Acetyl phosphate (R00230, EC 2.3.1.8). Catalysed by phosphate acetyltransferase: pta (A7H1H_0501).
2) Acetyl phosphate <=> Acetate. ATP + Acetate <=> ADP + Acetyl phosphate (R00315, EC 2.7.2.1). Catalysed by acetate kinase: ackA1 (A7H1H_0500), ackA2 (A7H1H_0502), ackA3 (A7H1H_0504).

Reductive pentose phosphate cycle (Calvin cycle) (module M00165, partly present)
1) CO2 + D-Ribulose 1,5-bisphosphate <=> 3-Phospho-D-glycerate. Reaction R00024. No gene is listed for this step.
2) 3-Phospho-D-glycerate <=> 3-Phospho-D-glyceroyl phosphate. ATP + 3-Phospho-D-glycerate <=> ADP + 3-Phospho-D-glyceroyl phosphate (R01512, EC 2.7.2.3). Catalysed by phosphoglycerate kinase: pgk (A7H1H_2064).
3) 3-Phospho-D-glyceroyl phosphate <=> D-Glyceraldehyde 3-phosphate. D-Glyceraldehyde 3-phosphate + Orthophosphate + NAD+ <=> 3-Phospho-D-glyceroyl phosphate + NADH + H+ (R01061, EC 1.2.1.12). Catalysed by glyceraldehyde 3-phosphate dehydrogenase (phosphorylating): gapB (A7H1H_0137), gapA (A7H1H_2063).
4) D-Glyceraldehyde 3-phosphate <=> Glycerone phosphate (R01015, EC 5.3.1.1). Catalysed by triosephosphate isomerase (TIM): tpiA (A7H1H_2065).
5) D-Glyceraldehyde 3-phosphate + Glycerone phosphate <=> D-Fructose 1,6-bisphosphate. D-Fructose 1,6-bisphosphate <=> Glycerone phosphate + D-Glyceraldehyde 3-phosphate (R01068, EC 4.1.2.13). Catalysed by fructose-bisphosphate aldolase, class II: fbaA (A7H1H_0378).
6) D-Fructose 1,6-bisphosphate <=> D-Fructose 6-phosphate. D-Fructose 1,6-bisphosphate + H2O <=> D-Fructose 6-phosphate + Orthophosphate (R00762, EC 3.1.3.11). Catalysed by fructose-1,6-bisphosphatase I: fbp (A7H1H_1217).
7) D-Fructose 6-phosphate + D-Glyceraldehyde 3-phosphate <=> D-Erythrose 4-phosphate + D-Xylulose 5-phosphate. Reaction R01067 (tkt), as in step 1 of module M00007.
8) D-Erythrose 4-phosphate + Glycerone phosphate <=> Sedoheptulose 1,7-bisphosphate. Sedoheptulose 1,7-bisphosphate <=> Glycerone phosphate + D-Erythrose 4-phosphate (R01829, EC 4.1.2.13). Catalysed by fructose-bisphosphate aldolase, class II: fbaA.
9) From the product of step 7: D-Erythrose 4-phosphate + D-Fructose 6-phosphate <=> Sedoheptulose 7-phosphate + D-Glyceraldehyde 3-phosphate. Reaction R08575 (tal), as in step 2 of module M00007.
10) From the product of step 8: Sedoheptulose 1,7-bisphosphate <=> Sedoheptulose 7-phosphate. Reaction R01845. No gene is listed for this step.
11) Sedoheptulose 7-phosphate + D-Glyceraldehyde 3-phosphate <=> D-Ribose 5-phosphate + D-Xylulose 5-phosphate. Reaction R01641 (tkt), as in step 3 of module M00007.
12) D-Ribose 5-phosphate <=> D-Ribulose 5-phosphate. Reaction R01056 (rpiB), as in step 5 of module M00007.
13) From the product of step 11: D-Xylulose 5-phosphate <=> D-Ribulose 5-phosphate. Reaction R01529 (rpe), as in step 4 of module M00007.
14) D-Ribulose 5-phosphate <=> D-Ribulose 1,5-bisphosphate. Reaction R01523. No gene is listed for this step.

Reductive citrate cycle (Arnon-Buchanan cycle) (module M00173, partly present)
1) Acetyl-CoA <=> Pyruvate. 2 Reduced ferredoxin + Acetyl-CoA + CO2 + 2 H+ <=> 2 Oxidized ferredoxin + Pyruvate + CoA (R01196, EC 1.2.7.11). Catalysed by 2-oxoglutarate/2-oxoacid ferredoxin oxidoreductase subunit alpha: oorA (A7H1H_0839); 2-oxoglutarate/2-oxoacid ferredoxin oxidoreductase subunit beta: oorB (A7H1H_0840).
2) Pyruvate <=> Phosphoenolpyruvate. Reaction R00199 or R00206. No gene is listed for this step.
3) Phosphoenolpyruvate <=> Oxaloacetate. Reaction R00345. No gene is listed for this step.
Alternative to steps 2-3: Pyruvate <=> Oxaloacetate. ATP + Pyruvate + HCO3- <=> ADP + Orthophosphate + Oxaloacetate (R00344, EC 6.4.1.1). Catalysed by pyruvate carboxylase subunit A: pycA (A7H1H_0597); pyruvate carboxylase subunit B: A7H1H_0184, pycB (A7H1H_1223).
4) Oxaloacetate <=> (S)-Malate. (S)-Malate + NAD+ <=> Oxaloacetate + NADH + H+ (R00342, EC 1.1.1.37). Catalysed by malate dehydrogenase: mdh (A7H1H_1311).
5) (S)-Malate <=> Fumarate. (S)-Malate <=> Fumarate + H2O (R01082, EC 4.2.1.2). Catalysed by fumarate hydratase, class I: fumA (A7H1H_1862); fumarate hydratase, class II: fumC (A7H1H_0707).
6) Fumarate <=> Succinate. Quinone + Succinate <=> Hydroquinone + Fumarate (R02164, EC 1.3.5.1). Catalysed by succinate dehydrogenase flavoprotein subunit: frdA (A7H1H_0302); succinate dehydrogenase iron-sulfur subunit: frdB (A7H1H_0301); succinate dehydrogenase subunit C: frdC (A7H1H_0303).
7) Succinate <=> Succinyl-CoA. Reaction R00405. No gene is listed for this step.
8) Succinyl-CoA <=> 2-Oxoglutarate. 2 Reduced ferredoxin + Succinyl-CoA + CO2 + 2 H+ <=> 2 Oxidized ferredoxin + 2-Oxoglutarate + CoA (R01197, EC 1.2.7.11, 1.2.7.3). Catalysed by 2-oxoglutarate/2-oxoacid ferredoxin oxidoreductase subunit alpha: oorA; 2-oxoglutarate/2-oxoacid ferredoxin oxidoreductase subunit beta: oorB; 2-oxoglutarate ferredoxin oxidoreductase subunit delta: oorD (A7H1H_0838); 2-oxoglutarate ferredoxin oxidoreductase subunit gamma: oorC (A7H1H_0841).
9) 2-Oxoglutarate <=> Isocitrate. Isocitrate + NADP+ <=> 2-Oxoglutarate + CO2 + NADPH + H+ (R00267, EC 1.1.1.42). Catalysed by isocitrate dehydrogenase: icd (A7H1H_1310).
10) Isocitrate <=> cis-Aconitate. Isocitrate <=> cis-Aconitate + H2O (R01900, EC 4.2.1.3). Catalysed by aconitate hydratase 2 / 2-methylisocitrate dehydratase: acnB (A7H1H_1458).
11) cis-Aconitate <=> Citrate. Citrate <=> cis-Aconitate + H2O (R01325, EC 4.2.1.3). Catalysed by aconitate hydratase 2 / 2-methylisocitrate dehydratase: acnB.
12) Citrate <=> (3S)-Citryl-CoA. Reaction R01322. No gene is listed for this step.
13) (3S)-Citryl-CoA <=> Oxaloacetate + Acetyl-CoA. Reaction R00354. No gene is listed for this step.

Pentose phosphate pathway (Pentose phosphate cycle) (module M00004, partly present)
1) beta-D-Glucose 6-phosphate <=> D-Glucono-1,5-lactone 6-phosphate. Reaction R02736 or R10907. No gene is listed for this step.
2) D-Glucono-1,5-lactone 6-phosphate <=> 6-Phospho-D-gluconate. Reaction R02035. No gene is listed for this step.
3) 6-Phospho-D-gluconate <=> D-Ribulose 5-phosphate. Reaction R01528 or R10221. No gene is listed for this step.
4) D-Ribulose 5-phosphate <=> D-Xylulose 5-phosphate. Reaction R01529 (rpe), as in step 4 of module M00007.
5) From the product of step 3: D-Ribulose 5-phosphate <=> D-Ribose 5-phosphate. Reaction R01056 (rpiB), as in step 5 of module M00007.
6) D-Ribose 5-phosphate + D-Xylulose 5-phosphate <=> Sedoheptulose 7-phosphate + D-Glyceraldehyde 3-phosphate. Reaction R01641 (tkt), as in step 3 of module M00007.
7) Sedoheptulose 7-phosphate + D-Glyceraldehyde 3-phosphate <=> D-Erythrose 4-phosphate + D-Fructose 6-phosphate. Reaction R08575 (tal), as in step 2 of module M00007.
8) D-Erythrose 4-phosphate + D-Xylulose 5-phosphate <=> D-Fructose 6-phosphate + D-Glyceraldehyde 3-phosphate. Reaction R01067 (tkt), as in step 1 of module M00007.
9) D-Fructose 6-phosphate <=> alpha-D-Glucose 6-phosphate. alpha-D-Glucose 6-phosphate <=> D-Fructose 6-phosphate (R13199, EC 5.3.1.9). Catalysed by glucose-6-phosphate isomerase: pgi (A7H1H_0822).
10) alpha-D-Glucose 6-phosphate <=> beta-D-Glucose 6-phosphate (R02739, EC 5.3.1.9). Catalysed by glucose-6-phosphate isomerase: pgi.

Methylcitrate cycle (module M00982, partly present)
1) Oxaloacetate + Propanoyl-CoA <=> 2-Methylcitrate. 2-Methylcitrate + CoA <=> Propanoyl-CoA + Oxaloacetate + H2O (R00931, EC 2.3.3.5). Catalysed by 2-methylcitrate synthase: prpC (A7H1H_0280).
2) 2-Methylcitrate <=> 2-Methyl-trans-aconitate. 2-Methylcitrate <=> 2-Methyl-trans-aconitate + H2O (R11263, EC 4.2.1.117). Catalysed by 2-methylcitrate dehydratase (2-methyl-trans-aconitate forming): acnD (A7H1H_0281).
3) 2-Methyl-trans-aconitate <=> (Z)-But-2-ene-1,2,3-tricarboxylate (R11264, EC 5.3.3.-). Catalysed by 2-methylaconitate isomerase: prpF (A7H1H_0282).
4) (Z)-But-2-ene-1,2,3-tricarboxylate <=> (2S,3R)-3-Hydroxybutane-1,2,3-tricarboxylate. (2S,3R)-3-Hydroxybutane-1,2,3-tricarboxylate <=> (Z)-But-2-ene-1,2,3-tricarboxylate + H2O (R04425, EC 4.2.1.99). Catalysed by aconitate hydratase 2 / 2-methylisocitrate dehydratase: acnB.
5) (2S,3R)-3-Hydroxybutane-1,2,3-tricarboxylate <=> Succinate. (2S,3R)-3-Hydroxybutane-1,2,3-tricarboxylate <=> Pyruvate + Succinate (R00409, EC 4.1.3.30). Catalysed by methylisocitrate lyase: prpB (A7H1H_0279).
6) Succinate <=> Fumarate. Reaction R02164 (frdA, frdB, frdC), as in step 6 of module M00173.
7) Fumarate <=> (S)-Malate. Reaction R01082 (fumA, fumC), as in step 5 of module M00173.
8) (S)-Malate <=> Oxaloacetate. Reaction R00342 (mdh), as in step 4 of module M00173. Alternatively: (S)-Malate + Quinone <=> Oxaloacetate + Hydroquinone (R00361, EC 1.1.5.4). Catalysed by malate dehydrogenase (quinone): mqo (A7H1H_0526).

Assimilatory sulfate reduction, sulfate => H2S (module M00176, partly present)
1) Sulfate <=> Adenylyl sulfate. ATP + Sulfate <=> Diphosphate + Adenylyl sulfate (R00529, EC 2.7.7.4). Catalysed by sulfate adenylyltransferase subunit 1: cysNC (A7H1H_2107); sulfate adenylyltransferase subunit 2: cysD (A7H1H_2106).
2) Adenylyl sulfate <=> 3'-Phosphoadenylyl sulfate. Reaction R00509. No gene is listed for this step.
3) 3'-Phosphoadenylyl sulfate <=> Sulfite. Thioredoxin + 3'-Phosphoadenylyl sulfate <=> Thioredoxin disulfide + Sulfite + Adenosine 3',5'-bisphosphate (R02021, EC 1.8.4.8). Catalysed by phosphoadenosine phosphosulfate reductase: cysH (A7H1H_2105).
4) Sulfite <=> Hydrogen sulfide. Hydrogen sulfide + 6 Oxidized ferredoxin + 3 H2O <=> Sulfite + 6 Reduced ferredoxin + 6 H+ (R00859, EC 1.8.7.1). Catalysed by sulfite reductase (ferredoxin): nirA (A7H1H_1949), cysI (A7H1H_2108).

Further reactions
Acetyl-CoA <=> Malonyl-CoA. ATP + Acetyl-CoA + HCO3- <=> ADP + Orthophosphate + Malonyl-CoA (R00742, EC 6.4.1.2). Catalysed by acetyl-CoA carboxylase, biotin carboxylase subunit: accC (A7H1H_0042); acetyl-CoA carboxylase carboxyl transferase subunit alpha: accA (A7H1H_1991); acetyl-CoA carboxylase carboxyl transferase subunit beta: accD (A7H1H_0449); acetyl-CoA carboxylase biotin carboxyl carrier protein: accB (A7H1H_0041).
Propenoyl-CoA <=> Propanoyl-CoA. Propanoyl-CoA + NADP+ <=> Propenoyl-CoA + NADPH + H+ (R00919, EC 1.3.1.-). Catalysed by acrylyl-CoA reductase (NADPH): A7H1H_0027.
L-erythro-3-Methylmalyl-CoA <=> 2-Methylfumaryl-CoA. L-erythro-3-Methylmalyl-CoA <=> 2-Methylfumaryl-CoA + H2O (R05076, EC 4.2.1.148). Catalysed by 2-methylfumaryl-CoA hydratase: A7H1H_1860.
2-Hydroxymuconate <=> gamma-Oxalocrotonate (R03966, EC 5.3.2.6). Catalysed by 4-oxalocrotonate tautomerase: A7H1H_0832.
4-Hydroxy-2-oxopentanoate <=> Pyruvate + Acetaldehyde. Acetaldehyde + Pyruvate <=> 4-Hydroxy-2-oxopentanoate (R00750, EC 4.1.3.39). Catalysed by 4-hydroxy 2-oxovalerate aldolase: A7H1H_0663, A7H1H_1505.
2-Hydroxy-5-methyl-cis,cis-muconate <=> 2-Oxo-5-methyl-cis-muconate (R05389, EC 5.3.2.6). Catalysed by 4-oxalocrotonate tautomerase: A7H1H_0832.
Oxaloacetate + Acetyl-CoA <=> Citrate. Citrate + CoA <=> Acetyl-CoA + H2O + Oxaloacetate (R00351, EC 2.3.3.1, 2.3.3.5). Catalysed by citrate synthase: gltA (A7H1H_0312); 2-methylcitrate synthase: prpC.
Isocitrate <=> Oxalosuccinate. Isocitrate + NADP+ <=> Oxalosuccinate + NADPH + H+ (R01899, EC 1.1.1.42). Catalysed by isocitrate dehydrogenase: icd.
Oxalosuccinate <=> 2-Oxoglutarate. Oxalosuccinate <=> 2-Oxoglutarate + CO2 (R00268, EC 1.1.1.42). Catalysed by isocitrate dehydrogenase: icd.
2-Oxoglutarate <=> L-Glutamate. L-Glutamate + NADP+ + H2O <=> 2-Oxoglutarate + Ammonia + NADPH + H+ (R00248, EC 1.4.1.13, 1.4.1.4). Catalysed by glutamate dehydrogenase (NADP+): gdhA (A7H1H_0289); glutamate synthase (NADPH) large chain: gltB (A7H1H_1763); glutamate synthase (NADPH) small chain: gltD (A7H1H_1762).
Glycine <=> L-Serine. 5,10-Methylenetetrahydrofolate + Glycine + H2O <=> Tetrahydrofolate + L-Serine (R00945, EC 2.1.2.1). Catalysed by glycine hydroxymethyltransferase: glyA1 (A7H1H_0647), glyA2 (A7H1H_1479).
2-Phospho-D-glycerate <=> Phosphoenolpyruvate. 2-Phospho-D-glycerate <=> Phosphoenolpyruvate + H2O (R00658, EC 4.2.1.11). Catalysed by enolase 1/2/3: eno (A7H1H_2186).
Acetate <=> Acetyl-CoA. ATP + Acetate + CoA <=> AMP + Diphosphate + Acetyl-CoA (R00235, EC 6.2.1.1). Catalysed by acetyl-CoA synthetase: A7H1H_1859.
10-Formyltetrahydrofolate <=> 5,10-Methenyltetrahydrofolate. 5,10-Methenyltetrahydrofolate + H2O <=> 10-Formyltetrahydrofolate + H+ (R01655, EC 3.5.4.9). Catalysed by methylenetetrahydrofolate dehydrogenase (NADP+) / methenyltetrahydrofolate cyclohydrolase: folD (A7H1H_0631).
5,10-Methenyltetrahydrofolate <=> 5,10-Methylenetetrahydrofolate. 5,10-Methylenetetrahydrofolate + NADP+ <=> 5,10-Methenyltetrahydrofolate + NADPH (R01220, EC 1.5.1.5). Catalysed by methylenetetrahydrofolate dehydrogenase (NADP+) / methenyltetrahydrofolate cyclohydrolase: folD.
(2R)-3-Sulfolactate <=> 3-Sulfopyruvate. (2R)-3-Sulfolactate + NAD+ <=> 3-Sulfopyruvate + NADH + H+ (R07136, EC 1.1.1.37). Catalysed by malate dehydrogenase: mdh.
L-Aspartate <=> 4-Phospho-L-aspartate. ATP + L-Aspartate <=> ADP + 4-Phospho-L-aspartate (R00480, EC 2.7.2.4). Catalysed by aspartate kinase: lysC (A7H1H_1203).
4-Phospho-L-aspartate <=> L-Aspartate 4-semialdehyde. L-Aspartate 4-semialdehyde + Orthophosphate + NADP+ <=> 4-Phospho-L-aspartate + NADPH + H+ (R02291, EC 1.2.1.11). Catalysed by aspartate-semialdehyde dehydrogenase: asd (A7H1H_1724).
Oxaloacetate <=> Phosphoenolpyruvate. ATP + Oxaloacetate <=> ADP + Phosphoenolpyruvate + CO2 (R00341, EC 4.1.1.49). Catalysed by phosphoenolpyruvate carboxykinase (ATP): pckA (A7H1H_1224).
Thiosulfate <=> Tetrathionate. 2 Thiosulfate + 2 Ferricytochrome c <=> Tetrathionate + 2 Ferrocytochrome c (R00029, EC 1.8.2.2). Catalysed by thiosulfate dehydrogenase: A7H1H_0911.
Nitric oxide <=> Nitrous oxide. 2 Nitric oxide + 2 Ferrocytochrome c + 2 H+ <=> Nitrous oxide + 2 Ferricytochrome c + H2O (R00294, EC 1.7.2.5). Catalysed by nitric oxide reductase subunit B: norB (A7H1H_1353).
Acetaldehyde <=> Acetate. Acetaldehyde + NADP+ + H2O <=> Acetate + NADPH + H+ (R00711, EC 1.2.1.-). Catalysed by aldehyde dehydrogenase: A7H1H_0379.
Glycolate <=> Glyoxylate. Glycolate + Oxygen <=> Glyoxylate + Hydrogen peroxide (R00475, EC 1.1.3.15). Catalysed by glycolate dehydrogenase FAD-linked subunit: A7H1H_1775; glycolate dehydrogenase iron-sulfur subunit: glpC (A7H1H_1264).
Glycolate <=> Glyoxylate. Glycolate + Acceptor <=> Glyoxylate + Reduced acceptor (R00476, EC 1.1.99.14). Catalysed by glycolate dehydrogenase FAD-linked subunit: A7H1H_1775; glycolate dehydrogenase iron-sulfur subunit: glpC.
Pyruvate <=> Phosphoenolpyruvate. ATP + Pyruvate <=> ADP + Phosphoenolpyruvate (R00200, EC 2.7.1.40). Catalysed by pyruvate kinase: pykF (A7H1H_0260).
Pyruvate <=> Acetyl-CoA. Pyruvate + CoA + NAD+ <=> Acetyl-CoA + CO2 + NADH + H+ (R00209, EC 1.2.1.104). Catalysed by pyruvate dehydrogenase E1 component: aceE (A7H1H_1488); dihydrolipoyl dehydrogenase: lpdA (A7H1H_1490); pyruvate dehydrogenase E2 component (dihydrolipoyllysine-residue acetyltransferase): aceF (A7H1H_1489).
L-Glutamate <=> L-Glutamine. 2 L-Glutamate + NADP+ <=> L-Glutamine + 2-Oxoglutarate + NADPH + H+ (R00114, EC 1.4.1.13). Catalysed by glutamate synthase (NADPH) large chain: gltB; glutamate synthase (NADPH) small chain: gltD.
2-Oxoglutarate <=> Succinyl-CoA. 2-Oxoglutarate + CoA + NAD+ <=> Succinyl-CoA + CO2 + NADH + H+ (R08549, EC 1.2.1.105). Catalysed by dihydrolipoyl dehydrogenase: lpdA.
L-Glutamate <=> L-Glutamyl-tRNA(Glu). tRNA(Glu) + L-Glutamate + ATP <=> L-Glutamyl-tRNA(Glu) + Diphosphate + AMP (R05578, EC 6.1.1.17). Catalysed by glutamyl-tRNA synthetase: gltX1 (A7H1H_0059), gltX2 (A7H1H_1212).
L-Glutamyl-tRNA(Glu) <=> (S)-4-Amino-5-oxopentanoate. L-Glutamyl-tRNA(Glu) + NADPH + H+ <=> (S)-4-Amino-5-oxopentanoate + tRNA(Glu) + NADP+ (R04109, EC 1.2.1.70). Catalysed by glutamyl-tRNA reductase: hemA (A7H1H_0388).
(S)-4-Amino-5-oxopentanoate <=> 5-Aminolevulinate. 5-Aminolevulinate <=> (S)-4-Amino-5-oxopentanoate (R02272, EC 5.4.3.8). Catalysed by glutamate-1-semialdehyde 2,1-aminomutase: hemL (A7H1H_1014).
5-Aminolevulinate <=> Porphobilinogen. 2 5-Aminolevulinate <=> Porphobilinogen + 2 H2O (R00036, EC 4.2.1.24). Catalysed by porphobilinogen synthase: hemB (A7H1H_1235).
Porphobilinogen <=> Hydroxymethylbilane. 4 Porphobilinogen + H2O <=> Hydroxymethylbilane + 4 Ammonia (R00084, EC 2.5.1.61). Catalysed by hydroxymethylbilane synthase: hemC (A7H1H_0285).
Hydroxymethylbilane <=> Uroporphyrinogen III. Hydroxymethylbilane <=> Uroporphyrinogen III + H2O (R03165, EC 4.2.1.75). Catalysed by uroporphyrinogen-III synthase: hemD (A7H1H_1182).
Uroporphyrinogen III <=> Precorrin 2. 2 S-Adenosyl-L-methionine + Uroporphyrinogen III <=> 2 S-Adenosyl-L-homocysteine + Precorrin 2 (R03194, EC 2.1.1.107). Catalysed by uroporphyrin-III C-methyltransferase: cysG (A7H1H_0366).
3-Phospho-D-glycerate <=> 3-Phosphonooxypyruvate. 3-Phospho-D-glycerate + NAD+ <=> 3-Phosphonooxypyruvate + NADH + H+ (R01513, EC 1.1.1.95). Catalysed by D-3-phosphoglycerate dehydrogenase / 2-oxoglutarate reductase: serA (A7H1H_1984).
D-Ribose 5-phosphate <=> 5-Phospho-alpha-D-ribose 1-diphosphate. ATP + D-Ribose 5-phosphate <=> AMP + 5-Phospho-alpha-D-ribose 1-diphosphate (R01049, EC 2.7.6.1). Catalysed by ribose-phosphate pyrophosphokinase: prs (A7H1H_0483).
L-Serine <=> O-Acetyl-L-serine. L-Serine + Acetyl-CoA <=> O-Acetyl-L-serine + CoA (R00586, EC 2.3.1.30). Catalysed by serine O-acetyltransferase: A7H1H_0666, cysE (A7H1H_0969).
Hydrogen sulfide + O-Acetyl-L-serine <=> Acetate + L-Cysteine. O-Acetyl-L-serine + Hydrogen sulfide <=> L-Cysteine + Acetate (R00897, EC 2.5.1.47). Catalysed by cysteine synthase: cysK1 (A7H1H_2103), cysK2 (A7H1H_2262).
L-Serine <=> 5,10-Methylenetetrahydromethanopterin. L-Serine + 5,6,7,8-Tetrahydromethanopterin <=> 5,10-Methylenetetrahydromethanopterin + Glycine + H2O (R09099, EC 2.1.2.1). Catalysed by glycine hydroxymethyltransferase: glyA1, glyA2.
2-Phospho-D-glycerate <=> 3-Phospho-D-glycerate (R01518, EC 5.4.2.12). Catalysed by 2,3-bisphosphoglycerate-independent phosphoglycerate mutase: pgm (A7H1H_1833).
alpha-D-Glucose 6-phosphate <=> beta-D-Fructose 6-phosphate (R02740, EC 5.3.1.9). Catalysed by glucose-6-phosphate isomerase: pgi.
4-Hydroxybenzoate <=> Phenol. 4-Hydroxybenzoate <=> Phenol + CO2 (R01238, EC 4.1.1.61). Catalysed by flavin prenyltransferase: ubiX (A7H1H_0974).
Formate <=> CO2. Formate + NAD+ <=> H+ + CO2 + NADH (R00519, EC 1.17.1.9). Catalysed by formate dehydrogenase major subunit: fdhA (A7H1H_1515), fdhF (A7H1H_1528); formate dehydrogenase iron-sulfur subunit: fdhB (A7H1H_1514), fdhG (A7H1H_1527).
Methylamine <=> Formaldehyde. Methylamine + H2O + 2 Amicyanin <=> Formaldehyde + Ammonia + 2 Reduced amicyanin + 2 H+ (R00606, EC 1.4.9.1). Catalysed by quinohemoprotein amine dehydrogenase: A7H1H_0465.
L-Aspartate 4-semialdehyde <=> (2S,4S)-4-Hydroxy-2,3,4,5-tetrahydrodipicolinate. L-Aspartate 4-semialdehyde + Pyruvate <=> (2S,4S)-4-Hydroxy-2,3,4,5-tetrahydrodipicolinate + H2O (R10147, EC 4.3.3.7). Catalysed by 4-hydroxy-tetrahydrodipicolinate synthase: dapA (A7H1H_0884).
Urea <=> HCO3- + Ammonia. Urea + 2 H2O <=> HCO3- + 2 Ammonia (R13420, EC 3.5.1.5). Catalysed by urease subunit alpha: ureB (A7H1H_0793); urease subunit gamma/beta: ureA (A7H1H_0792).
Ammonia <=> L-Glutamine. ATP + L-Glutamate + Ammonia <=> ADP + Orthophosphate + L-Glutamine (R00253, EC 6.3.1.2). Catalysed by glutamine synthetase: glnA (A7H1H_1838).
3'-Phosphoadenylyl sulfate <=> Adenylyl sulfate. 3'-Phosphoadenylyl sulfate + H2O <=> Adenylyl sulfate + Orthophosphate (R00508, EC 3.1.3.7). Catalysed by bifunctional oligoribonuclease and PAP phosphatase NrnA: A7H1H_1973.
O-Succinyl-L-homoserine + Hydrogen sulfide <=> L-Homocysteine + Succinate (R01288, EC 2.5.1.48). Catalysed by cystathionine gamma-synthase: A7H1H_1667.
Hydrogen sulfide <=> Polysulfide. n Hydrogen sulfide + n Quinone <=> Polysulfide + n Hydroquinone (R10152, EC 1.8.5.4). Catalysed by sulfide:quinone oxidoreductase: A7H1H_0078.
D-Glucose 1-phosphate <=> UDP-glucose. UTP + D-Glucose 1-phosphate <=> Diphosphate + UDP-glucose (R00289, EC 2.7.7.9). Catalysed by UTP--glucose-1-phosphate uridylyltransferase: galU (A7H1H_0823).
UDP-glucose <=> UDP-glucuronate. UDP-glucose + H2O + 2 NAD+ <=> UDP-glucuronate + 2 NADH + 2 H+ (R00286, EC 1.1.1.22). Catalysed by UDPglucose 6-dehydrogenase: ugd (A7H1H_0654).
O-Phospho-L-serine <=> L-Serine. O-Phospho-L-serine + H2O <=> L-Serine + Orthophosphate (R00582, EC 3.1.3.3). Catalysed by phosphoserine phosphatase: serB (A7H1H_0226).
Ethanol <=> Acetaldehyde. Ethanol + NADP+ <=> Acetaldehyde + NADPH + H+ (R00746, EC 1.1.1.2). Catalysed by alcohol dehydrogenase (NADP+): A7H1H_0770.
D-Fructose 1-phosphate <=> Glycerone phosphate. D-Fructose 1-phosphate <=> Glycerone phosphate + D-Glyceraldehyde (R02568, EC 4.1.2.13). Catalysed by fructose-bisphosphate aldolase, class II: fbaA.
D-Glucose 1-phosphate <=> alpha-D-Glucose 6-phosphate (R00959, EC 5.4.2.2). Catalysed by phosphomannomutase / phosphoglucomutase: A7H1H_0824, A7H1H_1701.
Pyridoxamine <=> Pyridoxal. Pyridoxamine + H2O + Oxygen <=> Pyridoxal + Ammonia + Hydrogen peroxide (R01710, EC 1.4.3.5). Catalysed by pyridoxamine 5'-phosphate oxidase: pdxH (A7H1H_1548).
Pyridoxine <=> Pyridoxal. Pyridoxine + Oxygen <=> Pyridoxal + Hydrogen peroxide (R01711, EC 1.4.3.5). Catalysed by pyridoxamine 5'-phosphate oxidase: pdxH.
L-Homoserine <=> O-Phospho-L-homoserine. ATP + L-Homoserine <=> ADP + O-Phospho-L-homoserine (R01771, EC 2.7.1.39). Catalysed by homoserine kinase: thrB (A7H1H_1977).
O-Phospho-L-homoserine <=> L-Threonine. O-Phospho-L-homoserine + H2O <=> L-Threonine + Orthophosphate (R01466, EC 4.2.3.1). Catalysed by threonine synthase: thrC (A7H1H_2004), A7H1H_2266.
L-Homoserine <=> L-Aspartate 4-semialdehyde. L-Homoserine + NAD+ <=> L-Aspartate 4-semialdehyde + NADH + H+ (R01773, EC 1.1.1.3). Catalysed by homoserine dehydrogenase: hom (A7H1H_0166).
L-Homoserine <=> L-Aspartate 4-semialdehyde. L-Homoserine + NADP+ <=> L-Aspartate 4-semialdehyde + NADPH + H+ (R01775, EC 1.1.1.3). Catalysed by homoserine dehydrogenase: hom.
L-Homoserine <=> O-Succinyl-L-homoserine. Succinyl-CoA + L-Homoserine <=> CoA + O-Succinyl-L-homoserine (R01777, EC 2.3.1.46). Catalysed by homoserine O-acetyltransferase/O-succinyltransferase: metX (A7H1H_1396).
Trimethylamine N-oxide <=> Trimethylamine. Trimethylamine + 2 Ferricytochrome c + H2O <=> Trimethylamine N-oxide + 2 Ferrocytochrome c + 2 H+ (R02560, EC 1.7.2.3). Catalysed by trimethylamine-N-oxide reductase (cytochrome c): A7H1H_1136.
N-Succinyl-LL-2,6-diaminoheptanedioate <=> LL-2,6-Diaminoheptanedioate. N-Succinyl-LL-2,6-diaminoheptanedioate + H2O <=> Succinate + LL-2,6-Diaminoheptanedioate (R02734, EC 3.5.1.18). Catalysed by succinyl-diaminopimelate desuccinylase: dapE (A7H1H_1141).
LL-2,6-Diaminoheptanedioate <=> meso-2,6-Diaminoheptanedioate (R02735, EC 5.1.1.7). Catalysed by diaminopimelate epimerase: dapF (A7H1H_0141).
meso-2,6-Diaminoheptanedioate <=> L-Lysine. meso-2,6-Diaminoheptanedioate <=> L-Lysine + CO2 (R00451, EC 4.1.1.20). Catalysed by diaminopimelate decarboxylase: lysA (A7H1H_2067).
L-Fuculose 1-phosphate <=> (S)-Lactaldehyde + Glycerone phosphate. L-Fuculose 1-phosphate <=> Glycerone phosphate + (S)-Lactaldehyde (R02262, EC 4.1.2.17). Catalysed by L-fuculose-phosphate aldolase: A7H1H_1317.
D-Allose 6-phosphate <=> D-Allulose 6-phosphate (R09030, EC 5.3.1.6). Catalysed by ribose 5-phosphate isomerase B: rpiB.
2,3,4,5-Tetrahydrodipicolinate <=> (2S,4S)-4-Hydroxy-2,3,4,5-tetrahydrodipicolinate. 2,3,4,5-Tetrahydrodipicolinate + NAD+ + H2O <=> (2S,4S)-4-Hydroxy-2,3,4,5-tetrahydrodipicolinate + NADH + H+ (R04198, EC 1.17.1.8). Catalysed by 4-hydroxy-tetrahydrodipicolinate reductase: dapB (A7H1H_2028).
2,3,4,5-Tetrahydrodipicolinate <=> (2S,4S)-4-Hydroxy-2,3,4,5-tetrahydrodipicolinate. 2,3,4,5-Tetrahydrodipicolinate + NADP+ + H2O <=> (2S,4S)-4-Hydroxy-2,3,4,5-tetrahydrodipicolinate + NADPH + H+ (R04199, EC 1.17.1.8). Catalysed by 4-hydroxy-tetrahydrodipicolinate reductase: dapB.
2,3,4,5-Tetrahydrodipicolinate <=> N-Succinyl-2-L-amino-6-oxoheptanedioate. Succinyl-CoA + 2,3,4,5-Tetrahydrodipicolinate + H2O <=> CoA + N-Succinyl-2-L-amino-6-oxoheptanedioate (R04365, EC 2.3.1.117). Catalysed by 2,3,4,5-tetrahydropyridine-2,6-dicarboxylate N-succinyltransferase: dapD (A7H1H_1407).
N-Succinyl-LL-2,6-diaminoheptanedioate <=> N-Succinyl-2-L-amino-6-oxoheptanedioate. N-Succinyl-LL-2,6-diaminoheptanedioate + 2-Oxoglutarate <=> N-Succinyl-2-L-amino-6-oxoheptanedioate + L-Glutamate (R04475, EC 2.6.1.17). Catalysed by acetylornithine/N-succinyldiaminopimelate aminotransferase: argD1 (A7H1H_0261), argD2 (A7H1H_1484).
Urea-1-carboxylate <=> CO2. Urea-1-carboxylate + H2O <=> 2 CO2 + 2 Ammonia (R00005, EC 3.5.1.54). Catalysed by allophanate hydrolase: A7H1H_1429.
2,4-Diamino-6-nitrotoluene <=> 2,4-Diamino-6-hydroxylaminotoluene (R08034, EC 1.12.99.6). Catalysed by uptake hydrogenase small subunit: hupS (A7H1H_1456).
Methanesulfonic acid <=> Sulfite. Methanesulfonic acid + Reduced FMN + Oxygen <=> FMN + Sulfite + H2O + Formaldehyde (R10206, EC 1.14.14.34, 1.14.14.5). Catalysed by alkanesulfonate monooxygenase: A7H1H_2273.
Guanidine <=> Carboxyguanidine. ATP + Guanidine + HCO3- <=> ADP + Orthophosphate + Carboxyguanidine (R13626, EC 6.3.4.26). Catalysed by urea/guanidine carboxylase: A7H1H_1430.
Carboxyguanidine <=> Urea-1-carboxylate. Carboxyguanidine + H2O <=> Urea-1-carboxylate + Ammonia (R13628, EC 3.5.1.140). Catalysed by carboxyguanidine deiminase: A7H1H_1432; carboxyguanidine deiminase: A7H1H_1431.

Modules complete in this genome
Pentose phosphate pathway, non-oxidative phase, fructose-6P => ribose-5P (M00007)
Dissimilatory nitrate reduction, nitrate => ammonia (M00530)
Phosphate acetyltransferase-acetate kinase pathway, acetyl-CoA => acetate (M00579)
